Degradation of flavonoids - Salmonella enterica subsp. enterica serovar Typhimurium UK-1
KEGG pathway sej00946
Organism: Salmonella enterica subsp. enterica serovar Typhimurium UK-1 (Prokaryotes > Bacteria > Enterobacteria > Salmonella)
Genes are placed on KEGG's reference pathway by orthology. The organism may not use every step.
Class: Metabolism > Biosynthesis of other secondary metabolites

## Reactions
* Daidzin => Daidzein. Daidzin + H2O <=> Daidzein + beta-D-Glucose (R13051, EC 3.2.1.21). Catalysed by beta-glucosidase: bglX (STMUK_2196).
* Genistin => Genistein. Genistin + H2O <=> Genistein + beta-D-Glucose (R13052, EC 3.2.1.21). Catalysed by beta-glucosidase: bglX.
* Isoquercitrin => Quercetin. Isoquercitrin + H2O <=> Quercetin + beta-D-Glucose (R13065, EC 3.2.1.21). Catalysed by beta-glucosidase: bglX.
* Naringenin 7-O-beta-D-glucoside => Naringenin. Naringenin 7-O-beta-D-glucoside + H2O <=> Naringenin + beta-D-Glucose (R13081, EC 3.2.1.21). Catalysed by beta-glucosidase: bglX.
